Transport, extracellular in an organism or community that the file does not name
Subsystem of SRR9275334.asm1 (Gibbons-Lab/2021_microbiome_course_data), a genome-scale metabolic model of an organism or community that the file does not name. It holds 46 reactions and 27 genes.
The model file names no subsystems; reactions are grouped by the subsystem or pathway that their identifiers have in BiGG, VMH, KEGG or MetaCyc, so a group may be only a fragment of its pathway.

1. L arabinitol transport via passive diffusion (ABTt)
   L Arabinitol [extracellular space] <=> L Arabinitol [cytosol]
   MetaNetX MNXR95190

2. 4 aminobutyrate reversible transport in via proton symport (ABUTt2r)
   4-Aminobutanoate [extracellular space] + H+ [extracellular space] => 4-Aminobutanoate [cytosol] + H+ [cytosol]
   Genes: k141_7_11
   Rhea 28915, 28916; MetaNetX MNXR94994

3. Acetaldehyde reversible transport (ACALDt)
   Acetaldehyde [extracellular space] <=> Acetaldehyde [cytosol]
   Genes: none (spontaneous)
   MetaNetX MNXR95212

4. N-acetyl-D-mannosamine transport via PTS (ACMANApts)
   N-Acetyl-D-mannosamine [extracellular space] + Phosphoenolpyruvate [cytosol] => N-Acetyl-D-mannosamine 6-phosphate [cytosol] + Pyruvate [cytosol]
   Genes: k141_21_10
   MetaNetX MNXR95275

5. N-acetylneuraminate proton symport (ACNAMt2)
   N-Acetylneuraminate [extracellular space] + H+ [extracellular space] => N-Acetylneuraminate [cytosol] + H+ [cytosol]
   Genes: k141_40_51
   Rhea 28987, 28988; MetaNetX MNXR95291

6. 2 oxoglutarate reversible transport via symport (AKGt2r)
   2-Oxoglutarate [extracellular space] + H+ [extracellular space] => 2-Oxoglutarate [cytosol] + H+ [cytosol]
   Genes: k141_41_94
   Rhea 29011, 29012; MetaNetX MNXR95661

7. L alanine reversible transport via proton symport (ALAt2r)
   L-Alanine [extracellular space] + H+ [extracellular space] => L-Alanine [cytosol] + H+ [cytosol]
   Genes: k141_27_31 or k141_40_22
   Rhea 29443, 29444; MetaNetX MNXR95704

8. Alanine-Sodium symporter (ALAt4)
   L-Alanine [extracellular space] + Sodium [extracellular space] => L-Alanine [cytosol] + Sodium [cytosol]
   Genes: k141_29_193 or k141_40_22 or k141_47_65
   Rhea 29283, 29284; MetaNetX MNXR95692

9. L arganine reversible transport via proton symport (ARGt2r)
   L-Arginine [extracellular space] + H+ [extracellular space] => L-Arginine [cytosol] + H+ [cytosol]
   Genes: k141_29_193 or k141_7_11
   MetaNetX MNXR95953

10. ARGtiDF (ARGt5r)
   L-Arginine [extracellular space] <=> L-Arginine [cytosol]
   Genes: k141_29_193 or k141_47_65
   Rhea 32143, 32144; MetaNetX MNXR95951

11. Benzoate transport (diffusion) (BZt)
   Benzoate [extracellular space] <=> Benzoate [cytosol]
   Genes: none (spontaneous)
   Rhea 32811, 32812; MetaNetX MNXR96370

12. CAATPS
   ATP [cytosol] + 2 Calcium [cytosol] + H2O [cytosol] => ADP [cytosol] + 2 Calcium [extracellular space] + H+ [extracellular space] + Phosphate [cytosol]
   Genes: k141_29_77
   MetaNetX MNXR96438

13. CO2 transporter via diffusion (CO2t)
   CO2 [extracellular space] <=> CO2 [cytosol]
   Genes: none (spontaneous)
   MetaNetX MNXR96810

14. Deoxyribose transport via ABC system (DRIBabc)
   ATP [cytosol] + Deoxyribose [extracellular space] + H2O [cytosol] => ADP [cytosol] + Deoxyribose [cytosol] + H+ [cytosol] + Phosphate [cytosol]
   Genes: k141_23_39 and k141_41_113 and k141_41_116
   MetaNetX MNXR97782

15. Ethanolamine transport via diffusion  extracellular (ETHAt)
   Ethanolamine [extracellular space] <=> Ethanolamine [cytosol]
   Rhea 32747, 32748; MetaNetX MNXR97974

16. Iron  II  transport (FE2t)
   Fe2+ [extracellular space] => Fe2+ [cytosol]
   Genes: k141_27_129
   Rhea 28486, 28487; MetaNetX MNXR99505

17. Glycoaldehydye reversible transport (GCALDt)
   Glycolaldehyde [extracellular space] <=> Glycolaldehyde [cytosol]
   MetaNetX MNXR100061

18. L glutamine reversible transport via proton symport (GLNt2r)
   L-Glutamine [extracellular space] + H+ [extracellular space] => L-Glutamine [cytosol] + H+ [cytosol]
   Genes: k141_27_31
   MetaNetX MNXR100260

19. Glyceraldehyde facilitated diffusion (GLYALDt)
   D-Glyceraldehyde [extracellular space] <=> D-Glyceraldehyde [cytosol]
   Genes: k141_21_11
   MetaNetX MNXR100311

20. Glycolate transport via diffusion (GLYCLTt)
   Glycolate [extracellular space] <=> Glycolate [cytosol]
   Rhea 29447, 29448; MetaNetX MNXR100333

21. Glycerol transport via channel (GLYCt)
   Glycerol [cytosol] <=> Glycerol [extracellular space]
   Genes: k141_21_11
   Rhea 29675, 29676; MetaNetX MNXR100343

22. Glycine reversible transport via proton symport (GLYt2r)
   Glycine [extracellular space] + H+ [extracellular space] => Glycine [cytosol] + H+ [cytosol]
   Genes: k141_27_31 or k141_40_18 or k141_40_22
   Rhea 28899, 28900; MetaNetX MNXR100368

23. Guanine reversible transport via proton symport (GUAt2r)
   Guanine [extracellular space] + H+ [extracellular space] => Guanine [cytosol] + H+ [cytosol]
   Genes: k141_24_7
   MetaNetX MNXR100466

24. H2O transport via diffusion (H2Ot)
   H2O [extracellular space] <=> H2O [cytosol]
   Genes: k141_21_11 or k141_27_55 (can also be spontaneous)
   Rhea 29667, 29668; MetaNetX MNXR98641

25. Hypoxanthine reversible transport via proton symport (HXANt2r)
   H+ [extracellular space] + Hypoxanthine [extracellular space] => H+ [cytosol] + Hypoxanthine [cytosol]
   Genes: k141_24_7
   MetaNetX MNXR100748

26. Potassium reversible transport  via proton symport (Kt2r)
   H+ [extracellular space] + Potassium [extracellular space] => H+ [cytosol] + Potassium [cytosol]
   Genes: k141_29_85 or k141_29_86 or (k141_29_85 and k141_29_86)
   Rhea 28490, 28491; MetaNetX MNXR100951

27. L lysine reversible transport via proton symport (LYSt2r)
   H+ [extracellular space] + L-Lysine [extracellular space] => H+ [cytosol] + L-Lysine [cytosol]
   Genes: k141_7_11
   Rhea 28911, 28912; MetaNetX MNXR101266

28. LYStiDF (LYSt5r)
   L-Lysine [extracellular space] <=> L-Lysine [cytosol]
   Genes: k141_27_31 or k141_29_193 or k141_47_65 or k141_7_11
   MetaNetX MNXR101269

29. Maltotetraose transport via ABC system (MALTTTRabc), EC 3.6.3
   ATP [cytosol] + H2O [cytosol] + Maltotetraose [extracellular space] => ADP [cytosol] + H+ [cytosol] + Maltotetraose [cytosol] + Phosphate [cytosol]
   Genes: k141_8_11
   MetaNetX MNXR101360

30. Maltose transport in via proton symport (MALTt2)
   H+ [extracellular space] + Maltose [extracellular space] => H+ [cytosol] + Maltose [cytosol]
   Genes: k141_40_51
   MetaNetX MNXR101365

31. D mannose transport in via proton symport (MANt2)
   H+ [extracellular space] + D-Mannose [extracellular space] => H+ [cytosol] + D-Mannose [cytosol]
   Genes: k141_40_51 or k141_8_3
   MetaNetX MNXR101403

32. Sodium proton antiporter  HNA is 11 (NAt3_1)
   H+ [extracellular space] + Sodium [cytosol] => H+ [cytosol] + Sodium [extracellular space]
   Genes: k141_37_5 or k141_38_23
   Rhea 29419, 29420; MetaNetX MNXR101803

33. Ammonia reversible transport (NH4t)
   Ammonium [extracellular space] <=> Ammonium [cytosol]
   Genes: k141_44_11
   Rhea 28747, 28748; MetaNetX MNXR101950

34. Phenylacetaldehyde transport  extracellular (PACALDt)
   Phenylacetaldehyde [cytosol] <=> Phenylacetaldehyde [extracellular space]
   MetaNetX MNXR102312

35. Heme transport (PHEMEt)
   Protoheme [extracellular space] <=> Protoheme [cytosol]
   MetaNetX MNXR102625

36. Phosphate reversible transport via symport (PIt2r)
   H+ [extracellular space] + Phosphate [extracellular space] => H+ [cytosol] + Phosphate [cytosol]
   Genes: k141_39_27
   Rhea 29939, 29940; MetaNetX MNXR102872

37. L proline reversible transport via proton symport (PROt2r)
   H+ [extracellular space] + L-Proline [extracellular space] => H+ [cytosol] + L-Proline [cytosol]
   Genes: k141_40_18 or k141_41_94 or k141_44_156
   Rhea 28963, 28964; MetaNetX MNXR103211

38. Na+/Proline-L symporter (PROt4)
   Sodium [extracellular space] + L-Proline [extracellular space] => Sodium [cytosol] + L-Proline [cytosol]
   Genes: k141_44_156
   Rhea 28967, 28968; MetaNetX MNXR103197

39. Spermidine transport in via proton antiport (SPMDt3i)
   H+ [extracellular space] + Spermidine [cytosol] => H+ [cytosol] + Spermidine [extracellular space]
   Rhea 28735, 28736; MetaNetX MNXR104497

40. Sucrose transport in via proton symport (SUCRt2)
   H+ [extracellular space] + Sucrose [extracellular space] => H+ [cytosol] + Sucrose [cytosol]
   Genes: k141_40_51
   MetaNetX MNXR104640

41. Uracil transport via facilated diffusion (URAt)
   Uracil [extracellular space] <=> Uracil [cytosol]
   Genes: k141_39_21
   Rhea 27318, 27319; MetaNetX MNXR105147

42. Urea transport via facilitate diffusion (UREAt)
   Urea [extracellular space] <=> Urea [cytosol]
   Genes: k141_21_11
   Rhea 32799, 32800; MetaNetX MNXR105156

43. Uridine transport in via proton symport (URIt2)
   H+ [extracellular space] + Uridine [extracellular space] => H+ [cytosol] + Uridine [cytosol]
   Rhea 29951, 29952; MetaNetX MNXR105166

44. Ornithine transport via diffusion (ORNt)
   Ornithine [extracellular space] <=> Ornithine [cytosol]
   Genes: k141_29_193 or k141_47_65
   MetaNetX MNXR102223

45. Putrescine/ornithine antiporter (PTRCORNt7)
   Ornithine [cytosol] + Putrescine [extracellular space] <=> Ornithine [extracellular space] + Putrescine [cytosol]
   Genes: k141_47_65
   Rhea 28827, 28828; MetaNetX MNXR103336

46. Orntithine reversible transport in via proton symport (ORNt2r)
   H+ [extracellular space] + Ornithine [extracellular space] => H+ [cytosol] + Ornithine [cytosol]
   Genes: k141_7_11
   MetaNetX MNXR102224

Genes: k141_7_11, k141_21_10, k141_40_51, k141_41_94, k141_27_31, k141_40_22, k141_29_193, k141_47_65, k141_29_77, k141_23_39, k141_41_113, k141_41_116, k141_27_129, k141_21_11, k141_40_18, k141_24_7, k141_27_55, k141_29_85, k141_29_86, k141_8_11, k141_8_3, k141_37_5, k141_38_23, k141_44_11, k141_39_27, k141_44_156, k141_39_21